KBase model GCF_000412695.1: Nitrogen metabolism
Organism: Metapseudomonas resinovorans NBRC 106553
5 reactions and 7 genes.
The model file names no subsystems; reactions are grouped by the subsystem or pathway that their identifiers have in BiGG, VMH, KEGG or MetaCyc, so a group may be only a fragment of its pathway.

1. ammonium-hydroxide:NADP+ oxidoreductase (rxn00568_c0), EC 1.6.6.-, 1.7.1.15, 1.7.1.4
   3 NADH + 5 H+ + Nitrite => 2 H2O + 3 NAD + NH3  (cytosol)
   Genes: PCA10_RS20305 and PCA10_RS20315 and PCA10_RS20310

2. carbonate hydro-lyase (carbon-dioxide-forming) (rxn00102_c0), EC 4.2.1.1
   H+ + H2CO3 <=> H2O + CO2  (cytosol)
   Genes: PCA10_RS00240 and PCA10_RS24100 and PCA10_RS10185

3. nitric oxide, NAD(P)H2:oxygen oxidoreductase (rxn03990_c0), EC 1.14.12.17
   NADH + 2 O2 + 2 NO <=> NAD + H+ + 2 Nitrate  (cytosol)
   Genes: PCA10_RS17900

4. nitric oxide, NADPH2:oxygen oxidoreductase (rxn03991_c0), EC 1.14.12.17
   NADPH + 2 O2 + 2 NO <=> NADP + H+ + 2 Nitrate  (cytosol)
   Genes: PCA10_RS17900

5. Nitrite reductase (NAD(P)H) (rxn00569_c0), EC 1.7.1.4
   3 NADPH + 5 H+ + Nitrite => 2 H2O + 3 NADP + NH3  (cytosol)
   Genes: PCA10_RS20310 or PCA10_RS20305